Pathway: Mismatch repair - Brevundimonas sp. GW460-12-10-14-LB2
KEGG pathway brg03430
Organism: Brevundimonas sp. GW460-12-10-14-LB2 (Prokaryotes > Bacteria > Alphaproteobacteria > Brevundimonas)
Genes are placed on KEGG's reference pathway by orthology. The organism may not use every step.
Class: Genetic Information Processing > Replication and repair

## Genes
- A4249_12115: DNA mismatch repair protein MutS [K03555]
- A4249_04230: DNA mismatch repair protein MutL [K03572]
- A4249_04965: DNA helicase II [K03657; EC 5.6.2.4]
- A4249_09270: exodeoxyribonuclease VII large subunit [K03601; EC 3.1.11.6]
- A4249_09705: exodeoxyribonuclease VII small subunit [K03602; EC 3.1.11.6]
- A4249_10960: DNA polymerase III subunit epsilon [K10857; EC 3.1.11.-]
- A4249_05900: single-stranded-DNA-specific exonuclease RecJ [K07462; EC 3.1.-.-]
- A4249_02775: single-stranded DNA-binding protein [K03111]
- A4249_07065: single-stranded DNA-binding protein [K03111]
- A4249_11785: hypothetical protein [K03111]
- A4249_11790: single-stranded DNA-binding protein [K03111]
- A4249_06290: DNA polymerase III subunit alpha [K02337; EC 2.7.7.7]
- A4249_15370: DNA polymerase III subunit beta [K02338; EC 2.7.7.7]
- A4249_15085: DNA polymerase III subunit gamma/tau [K02343; EC 2.7.7.7]
- A4249_13735: DNA polymerase III subunit delta [K02340; EC 2.7.7.7]
- A4249_04755: DNA polymerase III subunit delta' [K02341; EC 2.7.7.7]
- A4249_13655: DNA polymerase III subunit epsilon [K02342; EC 2.7.7.7]
- A4249_06730: DNA polymerase III subunit chi [K02339; EC 2.7.7.7]
- A4249_07255: DNA ligase (NAD(+)) LigA [K01972; EC 6.5.1.2]
- A4249_01160: DNA methyltransferase [K06223; EC 2.1.1.72]
